Starch and sucrose metabolism in Staphylococcus epidermidis 41tr
Subsystem of AGORA2 Staphylococcus epidermidis 41tr, a genome-scale metabolic model of Staphylococcus epidermidis 41tr, version 2.01. It holds 3 reactions and 1 gene.

- H2O + Sucrose 6-phosphate => D-Fructose + D-Glucose 6-phosphate in the cytosol. beta-fructofuranosidase (EC 3.2.1.26), no gene assigned.
- H2O + Maltose => 2 D-glucose in the cytosol. Alpha-Glucosidase (EC 3.2.1.20), encoded by H700_RS01045.
- H2O + Maltose 6-phosphate => D-Glucose 6-phosphate + D-glucose in the cytosol. maltose-6-phosphate hydrolase (EC 3.2.1.122), no gene assigned.